AGORA2 Clostridium butyricum 60E 3: Exchange/demand reaction
Organism: Clostridium butyricum 60E 3
517 reactions and 129 genes.

reaction | equation | compartment | EC | gene rule | PMID
DM_atp_c_: Demand for ATP, Cytosolic | ATP + H2O -> ADP + H+ + phosphate | cytosol | - | - | -
dreplication: DNA replication | -> DNA replication | cytosol | - | (gyrB [WP_002582814.1] or HMPREF1084_RS18865 or HMPREF1084_RS11495) and (HMPREF1084_RS17135 or HMPREF1084_RS13605) and HMPREF1084_RS17590 and HMPREF1084_RS18625 and HMPREF1084_RS02860 and HMPREF1084_RS18630 and HMPREF1084_RS02720 and (HMPREF1084_RS04020 or WP_002579842.1) and HMPREF1084_RS18885 and HMPREF1084_RS19800 and (FF104_RS17425 [WP_002582969.1] or FF104_RS00105 [WP_002582839.1] or FF104_RS06595 [WP_002579744.1] or FF104_RS01250 [WP_002582528.1] or HMPREF1084_RS18995 or HMPREF1084_RS17275 or HMPREF1084_RS03535) and unknown genes and HMPREF1084_RS14800 and HMPREF1084_RS14395 and (dnaG [WP_002581928.1] or HMPREF1084_RS14235) and (HMPREF1084_RS02930 or WP_002579620.1) and unknown gene and HMPREF1084_RS04015 and HMPREF1084_RS20470 and HMPREF1084_RS14805 and HMPREF1084_RS18890 and (HMPREF1084_RS18860 or gyrA [WP_002582813.1]) | -
pbiosynthesis: Protein biosynthesis | -> Protein biosynthesis | cytosol | - | HMPREF1084_RS17895 and (HMPREF1084_RS08290 or HMPREF1084_RS17860) and HMPREF1084_RS17815 and HMPREF1084_RS02150 and HMPREF1084_RS03750 and (fmt [WP_002579580.1] or HMPREF1084_RS02730) and (HMPREF1084_RS08385 or HMPREF1084_RS07215) and HMPREF1084_RS02835 and HMPREF1084_RS17735 and HMPREF1084_RS17740 and unknown gene and HMPREF1084_RS10505 and (HMPREF1084_RS08390 or HMPREF1084_RS06730) and HMPREF1084_RS17850 and HMPREF1084_RS17780 and (HMPREF1084_RS07200 or HMPREF1084_RS18650) and HMPREF1084_RS02770 and HMPREF1084_RS02900 and HMPREF1084_RS17730 and HMPREF1084_RS19015 and HMPREF1084_RS03720 and HMPREF1084_RS20040 and HMPREF1084_RS20680 and HMPREF1084_RS19880 and HMPREF1084_RS17800 and (HMPREF1084_RS13355 or HMPREF1084_RS18355) and HMPREF1084_RS03725 and HMPREF1084_RS17845 and HMPREF1084_RS15650 and HMPREF1084_RS19710 and HMPREF1084_RS03495 and HMPREF1084_RS02880 and HMPREF1084_RS17795 and HMPREF1084_RS02940 and HMPREF1084_RS17760 and HMPREF1084_RS17805 and HMPREF1084_RS17720 and (HMPREF1084_RS07195 or HMPREF1084_RS18655) and unknown gene and HMPREF1084_RS17810 and HMPREF1084_RS14305 and HMPREF1084_RS17900 and HMPREF1084_RS17725 and HMPREF1084_RS17785 and HMPREF1084_RS17765 and (HMPREF1084_RS00450 or HMPREF1084_RS04805) and HMPREF1084_RS20650 and HMPREF1084_RS02130 and HMPREF1084_RS15640 and HMPREF1084_RS20655 and unknown gene and HMPREF1084_RS03040 and HMPREF1084_RS18990 and HMPREF1084_RS17755 and HMPREF1084_RS20630 and HMPREF1084_RS00535 and HMPREF1084_RS03755 and HMPREF1084_RS20675 and HMPREF1084_RS16140 and HMPREF1084_RS18895 and HMPREF1084_RS17750 and HMPREF1084_RS02515 and HMPREF1084_RS19000 and HMPREF1084_RS14390 and HMPREF1084_RS17770 and HMPREF1084_RS19990 and HMPREF1084_RS17775 and HMPREF1084_RS17870 and (HMPREF1084_RS07205 or HMPREF1084_RS18645) and HMPREF1084_RS17790 and HMPREF1084_RS17745 and HMPREF1084_RS20660 and HMPREF1084_RS20305 and HMPREF1084_RS17680 and (tilS [WP_002582977.1] or HMPREF1084_RS19745) and HMPREF1084_RS17715 and HMPREF1084_RS17855 | -
rtranscription: RNA transcription | -> RNA transcription | cytosol | - | HMPREF1084_RS20670 and unknown gene and HMPREF1084_RS20665 and HMPREF1084_RS17865 and (rnpA [WP_002582821.1] or HMPREF1084_RS18900) and unknown genes and HMPREF1084_RS02895 and HMPREF1084_RS03000 and (HMPREF1084_RS14230 or rpoD [WP_002581927.1]) and (WP_002579604.1 or HMPREF1084_RS02850) and HMPREF1084_RS04900 and unknown gene | -
Boundary reactions, cytosol, leaves the system: 2-(Hydroxymethyl)phenol; 4-Hydroxy-benzyl alcohol; 5-deoxyribose; 5-Methylthio-D-ribose; S-Adenosyl-4-methylthio-2-oxobutanoate; Hydroquinone; Sodium; Biotin; 5-Deoxyadenosine; teichuronic acid (GlcA + GalNac, 45 repeating unit); [ThiS protein].
Boundary reactions, cytosol, both ways: 4,5-dihydroxy-2,3-pentanedione; Produced biomass; Peptidoglycan polymer (n-1 subunits); Sulfur; Thiocarboxy-[ThiS protein].
Boundary reactions, extracellular space, both ways: (S)-propane-1,2-diol; 1,5-Diaminopentane; 1-hydroxy S-ibuprofen; 1-hydroxy S-ibuprofen-glucuronide; 1-OH-midazolam-glucuronide; 1-OH-midazolam; 2-hydroxy-atorvastatin-acid / ortho-hydroxy-atorvastatin acid; 2-hydroxy-atorvastatin-acyl-glucuronide; 2-hydroxy-atorvastatin-lactone / ortho-hydroxy-atorvastatin lactone; 2-hydroxy-atorvastatin-lactone-glucuronide; 2-hydroxy-S-ibuprofen; 2-hydroxy S-ibuprofen-glucuronide; 2-Hydroxycarbamazepine; 2-Hydroxy Carbamazepine Glucuronide; 2-Hydroxymetronidazole; 2-Hydroxymetronidazole Glucuronide; 3-hydroxy S-ibuprofen; 3-hydroxy S-ibuprofen-glucuronide; 3-methoxy-acetaminophen; 3-Hydroxycarbamazepine; 3-Hydroxy Carbamazepine Glucuronide; 3-Hydroxydesloratadine; 3-Hydroxydesloratadine Glucuronide; 3-Hydroxy N-Desethylamiodarone (3-Hydroxy_MDEA) (M8); 3-Hydroxy N-Desethylamiodarone Glucuronide (3-Hydroxy_MDEA_Glc) (M15); 3-Hydroxymorphinan; 3-Hydroxymorphinan O-Glucuronide; 4-Aminobenzoate; 4-Dehydroxytempol; 4-Dehydroxytempol 1-O-Glucuronide; 4-OH-midazolam-glucuronide; 4-Hydroxydiclofenac; 4-Hydroxydiclofenac Glucuronide; 4-Hydroxybenzyl Ketoprofen; 4-Hydroxybenzyl Ketoprofen Glucuronide; 4-Hydroxy Levamisole (M1); 4-Hydroxy Levamisole Glucuronide; 4-Hydroxymethamphetamine; 4-Hydroxymethamphetamine Glucuronide; 4-Hydroxypropanolol; 4-Hydroxypropranolol Glucuronide; 4-Hydroxytriazolam; 4-Hydroxy Triazolam Glucuronide; 4-Hydroxyvoriconazole; 4-Hydroxyvoriconazole Glucuronide; 4-OH-midazolam; 5-Hydroxy-Sulfapyridine; 5-Hydroxy-Sulfapyridine-O-Glucuronide; 5-hydroxy-fluvastatin; 5-hydroxy-fluvastatin-glucuronide; 6-beta-OH-gliclazide; 6-beta-OH-gliclazide-glucuronide; 6-hydroxy-fluvastatin; 6-hydroxy-fluvastatin-glucuronide; 7-Aminoclonazepam; 7-beta-OH-gliclazide; 7-beta-OH-gliclazide-glucuronide; 7-hydroxy-Efavirenz; 7-hydroxy-Efavirenz Glucuronide; 8,14-Dihydroxyefavirenz; 8,14-Dihydroxyefavirenz Glucuronide; 8-hydroxy-Efavirenz; 8-hydroxy-Efavirenz Glucuronide; chenodeoxycholate; L-cysteate(1-); N-Hydroxylated Phenacetin; N-Hydroxylated Phenacetin Glucuronide; R-6-Hydroxywarfarin; R-6-Hydroxywarfarin Glucuronate; R-7-Hydroxywarfarin; R-7-Hydroxy Warfarin Glucuronate; R-8-Hydroxywarfarin; R-8-Hydroxywarfarin Glucuronate; S-4-Hydroxywarfarin; S-4-Hydroxywarfarin Glucuronate; S-6-Hydroxywarfarin; S-6-Hydroxywarfarin Glucuronate; Tyr-194 of apo-glycogenin protein (primer for glycogen synthesis); Acetate; Acetyl 4-Aminobenzoylglycine; Acetyl 4-Aminobenzoylglycine Glucuronide; Acetaldehyde; N-acetyl-D-glucosamine; acetaminophen/ paracetamol; Acetaminophen Glucuronide; Acetaminophen glucuronide; Adenosylcobalamin; D-alanine; L-alanine; L-alanyl-L-aspartate; L-alanyl-L-glutamine; L-alanyl-L-glutamate; L-alanylglycine; L-alanyl-L-histidine; L-alanyl-L-leucine; L-alanyl-L-threonine; Allantoin; 4-Hydroxyalprazolam; 4-Hydroxyalprazolam Glucuronide; Alpha-Hydroxyalprazolam; Alpha-Hydroxyalprazolam Glucuronide; Desmethylalfentanil (AM14); Desmethylalfentanil Glucuronide (AM14 Glucuronide); AM1c (cyclosporine); AM1c-glucuronide (cyclosporine); N-(4-Hydroxyphenyl)Propanamide (AM5); N-(4-Hydroxyphenyl)Propanamide Glucuronide (AM5 Glucuronide); Desmethylnoralfentanil (AM6); Desmethylnoralfentanil Glucuronide (AM6 Glucuronide); Amiodarone; Carboxylamiodarone (M12); Carboxylamiodarone Glucuronide (M19); Amiodarone Glucuronide (M16); 4-Aminobenzoylglycine; 4-Aminobenzoylglycine Glucuronide; Oxidation Product Of M3 M6; Amantadine M6 Glucuronide; 7-Amino Nitrozepam; L-arabinose; Arbutin; L-arginine; atorvastatin-acid; atorvastatin-acyl-glucuronide / G2; atorvastatin-ether-glucuronide -G1; atorvastatin-lactone; atorvastatin-lactone-ether-glucuronide / G3; (Bis-(P-Hydroxyphenyl)-Pyridyl-2-Methane; Bis-(P-Hydroxy-Phenyl)-Pyridyl-2-Methane Glucuronide; BILR 355; BILR M10; BILR M12; BILR M14; BILR M15; BILR M16; BILR M7; Bosentan; Bosentan Glucuronide; Biotin; Butyrate; butanesulfonate; benzoate; Benzoic Acid Glucuronide; Benzamide; calcium(2+); S-carboxy ibuprofen; S-carboxy ibuprofen glucuronide; Cob(I)alamin; Cob(II)alamin; Carbamazepine; Carbamazepine Glucuronide.
Boundary reactions, extracellular space, both ways: Cadmium; CD6168; CD6168 Glucuronide; cellobiose; L-cysteinylglycine; Chloramphenicol; Chloramphenicol 3-Glucuronide; Cholate; Chloride; Celecoxib; Carboxycelecoxib; Carboxycelecoxib Glucuronide; Celecoxib Glucuronide; Clopidogrel Carboxylic Acid; Clopidogrel Acyl-Beta-D-Glucuronide; Carbon dioxide; Co2+; chromate; cerivastatin-M1; cerivastatin-M23; cytosine; Cu2+; cerivastatin-M1-glucuronide; cerivastatin-M23-glucuronide; Clonazepam; Deaminated Amiodarone (M5); Deaminated Amiodarone Glucuronide (M14); Diclofenac; Diclofenac Acyl Glucuronide; deoxycholic acid; Di-N-Desethylamiodarone (DDEA); Di-N-Desethylamiodarone Glucuronide Conjugate (DDEA_Glc); Desmethylastemizole; Desmethylastemozole Glucuronide; Dextrin; Gemcitabine; 2,2-Difluorodeoxyuridine; glycochenodeoxycholate; Digoxin; Digoxin 16-Glucuronide; Deleobuvir; Deleobuvir Glucuronide; 5-O-Desmethyl Donepezil; 6-O-Desmethyldonepezil; Donepezil Metabolite M11; Donepezil Metabolite M12; Donepezil Metabolite M13; Donepezil Metabolite M14; Donepezil Metabolite M9; Etravarine Dihydroxylated (M4, M5, M6); Etravarine Dihydroxylated Glucuronide; Dihydroxyvoriconazole; Dihydroxyvoriconazole Glucuronide; 2-deoxy-D-ribose; Dextrorphan; Dextrorphan O-Glucuronide; Efavirenz; Efavirenz Glucuronide; Eltrombopag; Eltrombopag Glucuronide (M2); Eltrombopag M3 (Glucuronide Conjugate); Eltrombopag M4 (Glucuronide Conjugate); Estradiol c; 17beta-estradiol 3-glucosiduronic acid; Estriol c; 16-Glucuronide-estriol; Estrone cytosol; estrone 3-glucosiduronic acid; ethanesulfonate; Ethanol; Ezetimibe; Ezetimibe Glucuronide; Fe2+; Fe3+; Ferrichrome; Folate; Formate; D-Fructose; Fumarate; fluvastatin; fluvstatin-glucuronide; des-isopropyl-dihydro-fluvastatin-tetranor; des-isopropyl-dihydro-fluvastatin-tetranor-glucuronide; D-Galactose; galactitol; D-Galacturonate; D-Glucosamine; glycocholate; glucuronide-conjugate of 3-methoxy-acetaminophen; D-glucose; D-glucuronate; L-glutamine; Galantamine; Galantamine Glucuronide; L-glutamate; Glycine; Glycyl-L-asparagine; Glycyl-L-aspartate; glycine betaine; Glycerol; Glycerol 3-phosphate; Gly-Cys; Glycyl-L-glutamine; Glycyl-L-glutamate; glycogen, structure 2 (glycogenin-1,6-{7[1,4-Glc], 4[1,4-Glc]}); glycogen, structure 4 (glycogenin-1,6-{2[1,4-Glc], [1,4-Glc]}); glycogen, structure 5 (glycogenin-2[1,4-Glc]); Glycylleucine; Glycyl-L-methionine; Glycylphenylalanine; Glycylproline; Glycyl-L-tyrosine; Gemfibrozil; Gemfibrozil 1-O-Beta-Glucuronide; Gemfibrozil M1 (4-Ring Hydroxylated Metabolite); Gemfibrozil M2 (Benzyl Alcohol Metabolite); Gemfibrozil M3 (Benzoic Acid Metabolite); M3 Glucuronide; M2 Glucuronide; M1 Glucuronide; glucuronide-thiomethyl-acetaminophen conjugate; proton; Hydrogen; Water; hexanesulfonate; Hg2+; Hesperetin; Hesperetin 3,7-Diglucuronide; Hesperetin 3-O-Glucuronide (Aglycone Of Hesperidin); Hesperetin 3-O-Sulfate; Hesperetin 3-O-Glucuronide 7-Sulfate; Hesperetin 7-O-Glucuronide (Aglycone Of Hesperidin); Hesperetin 7-O-Sulfate; Hesperetin 7-O-Glucuronide 3-Sulfate; Hypoxanthine; ibuprofen-S; ibuprofen acyl glucuronide; L-isoleucine; Indomethacin; Indomethacin Glucuronide; Indinavir; Indanyl Glucuronide M1; Isethionic acid; Isosorbide 5-Mononitrate; Isosorbide 5-Mononitrate 2-Beta-D-Glucuronide; potassium; Kestose (2 fru, 1 glc inulin-type fructo-oligosaccharide); Kestopentaose (4 fru, 1 glc inulin-type fructo-oligosaccharide); Kestotetraose (3 fru, 1 glc inulin-type fructo-oligosaccharide); Ketoprofen (2-(3-Benzoylphenyl)Propionic Acid).
Boundary reactions, extracellular space, both ways: Ketoprofen Glucuronide; D-lactate; L-lactate; Lactulose; Lactose; L-leucine; Losartan-E3174/ losartan-M6; Losartan; Losartan-N1-glucuronide; Losartan-M4 (glucuronide derivative); Losartan-N2-glucuronide / Losartan-M7; L-lysine; Maltose; Maltohexaose; maltotriose; D-Mannose; mannotriose (beta-1,4); Midazolam; Midazolam Glucuronide; Midazolam-Glucuronide; Melibiose; methanol; D-Methionine; L-methionine; L-methionyl-L-alanine; L-methionine-R-sulfoxide; L-Methionine Sulfoxide; magnesium; Misonidazole; Misonidazole Glucuronide; Mn2+; D-Mannitol; Molybdate; 3-(n-Morpholino)Propanesulfonic Acid; Menaquinone 7; Morphine; Morphine 3-Glucuronide; Morphine 6-Glucuronide; methanesulfonate; Metronidazole; Metronidazole Beta-D-Glucuronide; Nitrogen; Sodium; Nicotinate; Nitrosochloramphenicol; Ammonium; Nitrate; Nisoldipine (M5); Nisoldipine (M5) Glucuronide; Norverapamil; Norverapamil Glucuronide; Nitrazepam, Benzalin, Neozepam; O2; O-Desmethylepigalantamine; O-Desmethylepigalantamine Glucuronide; O-Desmethylgalantamine; O-Desmethylgalantamine Glucuronide; Etravarine Monohydroxylated (M1, M2, M3); Etravarine Monohydroxylated Glucuronide (M7); P-Hydroxyphenobarbital; Phenobarbital O-Glucuronide; Ornithine; Orotate; Lead; p-Cresol; pectins; Protoheme; p-hydroxyphenylpropionic acid; 3-(3-Hydroxyphenyl)Propionate Glucuronide; Phenacetin Glucuronide; hydrogenphosphate; Pimelate; (R)-Pantothenate; Propanal; Diphosphate; L-proline; Probenecid; Probenecid Acyl Beta-D-Glucuronide; Prontosil; Prontosil Glucuronide; Propranolol; Propranolol Glucuronide; Paroxetine Mi; Paroxetine Mii; Paroxetine Mii Glucuronide; Paroxetine Mi Glucuronide; Putrescine; pitavastatin; pitavastatin-glucuronide; pravastatin; pravastatin glucuronide; Pyridoxine; Pyruvate; R406; Lactam N-Glucuronide Of R406; R529; Glucuronide R529; R788 (Fostamatinib); Raffinose; Regorafenib; regorafenib-N-ß-glucuronide; Repaglinide; Repaglinide Acyl-Beta-D-Glucuronide; D-ribose; Riboflavin; SKF 104557 (N-Despropyl Ropinirole); SKF 104557 Carbamyl Glucuronide; SKF 96990; SKF 96990 Glucuronide; Hydroxy Ropinirole; SKF 89124 Glucuronide; rosuvastatin; rosuvastatin-glucuronide; Salicin; Sb-611855 (Intermediate Of M3); Sb_Y (Intermediate Of M4); D-glucitol; SCH 488128; SCH 57871; SCH 57871 Glucuronide; L-serine; Nw 1689 (N-Dealkylated Safinamide); Nw 1689 Acyl Glucuronide; Sulfathiazole; Sulfathiazole Glucuronide; Siroheme; simvastatin-acyl-glucuronide; 2-Sulfamoylacetylphenol; 2-Sulfamoylacetylphenol Glucuronide; simvastatin dihydroxy acid form; SN-38; SN38 glucuronide; sulfate; Spermidine; Sulfinpyrazone; Sulfinpyrazone Glucuronide; Sulfinpyrazone Sulfone; Sulfinpyrazone Sulfone Glucuronide; Sitagliptin; Sitagliptin M3 (Ether Glucuronide Conjugate Of A Hydroxylated Derivative); Sitagliptin M4 (N-Carbomyl Glucuronide Conjugate); starch, structure 1 (1,6-{7[1,4-Glc], 4[1,4-Glc]}); starch, structure 2 (1,6-{2[1,4-Glc], [1,4-Glc]}); Stachyose; Succinate; Sucrose; sulfoacetate; N-(2-Methyl-3-Chlorophenyl)-Anthranilic Acid; Taurine; taurocholate.
Boundary reactions, extracellular space, both ways: taurochenodeoxycholate; Taurodeoxycholic acid; Troglitazone; Troglitazone Glucuronide; Thiamin; thiomethyl-sulphoxide-conjugate-acetaminophen; Tolfenamic Acid; Tolfenamic Acid 1A; Tolfenamic Acid 1B; Tolfenamic Acid 1X; Tolfenamic Acid 2; Tolfenamic Acid 2A; Tolfenamic Acid 3; Tolfenamic Acid 4; N-(2-Hydroxymethyl-3-Chlorophenyl)-Anthranilic Acid; N-(2-Hydroxymethyl-3-Chloro-4-Hydroxyphenyl)-Anthranilic Acid; N-(2-Formyl-3-Chlorophenyl) Anthranilic Acid; N-(2-Methyl-3- Chloro-4-Hydroxyphenyl)-Anthranilic Acid; Tolfenamic Acid M4A; N-(2-Methyl-3-Chloro-5-Hydroxyphenyl)-Anthranilic Acid; Tolfenamic Acid M5A; Tolfenamic Acid M5B; N-(2-Carboxy-3-Chlorophenyl)-Anthranilic Acid; N-(2-Methyl-3-Chloro-4-Metoxyphenyl)-Anthranilic Acid; Telmisartan; Telmisartan Glucuronide; thiomethyl-conjugate-acetaminophen; Tolcapone; Tolcapone N-Acetyl Amino Metabolite; Tolcapone N-Acetyl Amino Glucuronide; Tolcapone Amine Derivative; Tolcapone Amine Glucuronide; Tolcapone 3-Beta-D-Glucuronide; Tempol 1-O-Glucuronide And 4-O-Glucoside; Tempol 4-O-Glucoside; Tempol 4-O-Glucuronide; Tempol Hydroxylamine; Trehalose; L-tryptophan; thiomethyl-sulphoxide-acetaminophen-glucuronide; thiosulfate(2-); uracil; Urea; L-valine; Xanthine; aldehydo-D-xylose; Zinc.

Genes: gyrB, HMPREF1084_RS18865, HMPREF1084_RS11495, HMPREF1084_RS17135, HMPREF1084_RS13605, HMPREF1084_RS17590, HMPREF1084_RS18625, HMPREF1084_RS02860, HMPREF1084_RS18630, HMPREF1084_RS02720, HMPREF1084_RS04020, WP_002579842.1, HMPREF1084_RS18885, HMPREF1084_RS19800, FF104_RS17425, FF104_RS00105, FF104_RS06595, FF104_RS01250, HMPREF1084_RS18995, HMPREF1084_RS17275, HMPREF1084_RS03535, HMPREF1084_RS14800, HMPREF1084_RS14395, dnaG, HMPREF1084_RS14235, HMPREF1084_RS02930, WP_002579620.1, HMPREF1084_RS04015, HMPREF1084_RS20470, HMPREF1084_RS14805, HMPREF1084_RS18890, HMPREF1084_RS18860, gyrA, HMPREF1084_RS17895, HMPREF1084_RS08290, HMPREF1084_RS17860, HMPREF1084_RS17815, HMPREF1084_RS02150, HMPREF1084_RS03750, fmt, HMPREF1084_RS02730, HMPREF1084_RS08385, HMPREF1084_RS07215, HMPREF1084_RS02835, HMPREF1084_RS17735, HMPREF1084_RS17740, HMPREF1084_RS10505, HMPREF1084_RS08390, HMPREF1084_RS06730, HMPREF1084_RS17850, HMPREF1084_RS17780, HMPREF1084_RS07200, HMPREF1084_RS18650, HMPREF1084_RS02770, HMPREF1084_RS02900, HMPREF1084_RS17730, HMPREF1084_RS19015, HMPREF1084_RS03720, HMPREF1084_RS20040, HMPREF1084_RS20680, HMPREF1084_RS19880, HMPREF1084_RS17800, HMPREF1084_RS13355, HMPREF1084_RS18355, HMPREF1084_RS03725, HMPREF1084_RS17845, HMPREF1084_RS15650, HMPREF1084_RS19710, HMPREF1084_RS03495, HMPREF1084_RS02880, HMPREF1084_RS17795, HMPREF1084_RS02940, HMPREF1084_RS17760, HMPREF1084_RS17805, HMPREF1084_RS17720, HMPREF1084_RS07195, HMPREF1084_RS18655, HMPREF1084_RS17810, HMPREF1084_RS14305, HMPREF1084_RS17900, HMPREF1084_RS17725, HMPREF1084_RS17785, HMPREF1084_RS17765, HMPREF1084_RS00450, HMPREF1084_RS04805, HMPREF1084_RS20650, HMPREF1084_RS02130, HMPREF1084_RS15640, HMPREF1084_RS20655, HMPREF1084_RS03040, HMPREF1084_RS18990, HMPREF1084_RS17755, HMPREF1084_RS20630, HMPREF1084_RS00535, HMPREF1084_RS03755, HMPREF1084_RS20675, HMPREF1084_RS16140, HMPREF1084_RS18895, HMPREF1084_RS17750, HMPREF1084_RS02515, HMPREF1084_RS19000, HMPREF1084_RS14390, HMPREF1084_RS17770, HMPREF1084_RS19990, HMPREF1084_RS17775, HMPREF1084_RS17870, HMPREF1084_RS07205, HMPREF1084_RS18645, HMPREF1084_RS17790, HMPREF1084_RS17745, HMPREF1084_RS20660, HMPREF1084_RS20305, HMPREF1084_RS17680, tilS, HMPREF1084_RS19745, HMPREF1084_RS17715, HMPREF1084_RS17855, HMPREF1084_RS20670, HMPREF1084_RS20665, HMPREF1084_RS17865, rnpA, HMPREF1084_RS18900, HMPREF1084_RS02895, HMPREF1084_RS03000, HMPREF1084_RS14230, rpoD, WP_002579604.1, HMPREF1084_RS02850, HMPREF1084_RS04900